One subsystem of AGORA2 Cutibacterium acnes HL002PA1, a genome-scale metabolic model of Cutibacterium acnes HL002PA1, version 2.01: 12 reactions and 12 genes.

1. 5aizc decarboxylase, EC 4.1.1.21
   5-amino-1-(5-phospho-D-ribosyl)imidazole-4-carboxylate + proton → 5-amino-1-(5-phospho-D-ribosyl)imidazole + Carbon dioxide  (cytosol)
   Genes: (HMPREF9613_RS01785 and HMPREF9613_RS01780) or HMPREF9613_RS01785 or HMPREF9613_RS01780

2. Adenosine Deaminase, EC 3.5.4.4
   Adenosine + Water + proton → Inosine + Ammonium  (cytosol)
   Genes: HMPREF9613_RS06300 or WP_002519568.1

3. Purine-Nucleoside Phosphorylase (Inosine), EC 2.4.2.1, 2.4.2.15
   Inosine + hydrogenphosphate ⇌ Hypoxanthine + alpha-D-Ribose 1-phosphate  (cytosol)
   Genes: HMPREF9613_RS01870 or WP_002519602.1

4. Purine-Nucleoside Phosphorylase (Deoxyinosine), EC 2.4.2.1, 2.4.2.4
   Deoxyinosine + hydrogenphosphate ⇌ 2-Deoxy-D-ribose 1-phosphate + Hypoxanthine  (cytosol)
   Genes: HMPREF9613_RS01870 or WP_002519602.1

5. Purine-Nucleoside Phosphorylase (Deoxyadenosine), EC 2.4.2.1
   2-deoxyadenosine + hydrogenphosphate ⇌ 2-Deoxy-D-ribose 1-phosphate + Adenine  (cytosol)
   Genes: HMPREF9613_RS01870 or WP_002519602.1

6. Purine-Nucleoside Phosphorylase (Deoxyguanosine), EC 2.4.2.1, 2.4.2.4
   Deoxyguanosine + hydrogenphosphate ⇌ 2-Deoxy-D-ribose 1-phosphate + Guanine  (cytosol)
   Genes: HMPREF9613_RS01870 or WP_002519602.1

7. Guanine Deaminase, EC 3.5.4.3
   Guanine + Water + proton → Ammonium + Xanthine  (cytosol)
   Genes: WP_002519568.1 or HMPREF9613_RS06300

8. Xanthine phosphoribosyltransferase, reversible, EC 2.4.2.22, 2.4.2.8
   Diphosphate + Xanthosine 5-phosphate ⇌ 5-Phospho-alpha-D-ribose 1-diphosphate + Xanthine  (cytosol)
   Genes: HMPREF9613_RS08175 or HMPREF9613_RS05930

9. Purine-Nucleoside Phosphorylase (Guanosine), EC 2.4.2.1, 2.4.2.15
   Guanosine + hydrogenphosphate ⇌ Guanine + alpha-D-Ribose 1-phosphate  (cytosol)
   Genes: HMPREF9613_RS01870 or WP_002519602.1

10. Purine nucleoside:orthophosphate ribosyltransferase
   Nebularine + hydrogenphosphate ⇌ Purine + alpha-D-Ribose 1-phosphate  (cytosol)
   Genes: WP_002519602.1

11. adenosine hydrolase, EC 3.2.2.8
   Adenosine + Water → Adenine + D-ribose  (cytosol)
   Genes: WP_002519490.1 or HMPREF9613_RS10290

12. 5-Nucleotidase (IMP), EC 3.1.3.5, 3.1.3.99
   Water + IMP → Inosine + hydrogenphosphate  (cytosol)
   Genes: HMPREF9613_RS10200 or HMPREF9613_RS10205

Genes: HMPREF9613_RS01785, HMPREF9613_RS01780, HMPREF9613_RS06300, WP_002519568.1, WP_002519490.1, HMPREF9613_RS10290, HMPREF9613_RS10200, HMPREF9613_RS10205, WP_002519602.1, HMPREF9613_RS01870, HMPREF9613_RS08175, HMPREF9613_RS05930

Subsystem: Purine catabolism